C_bolteae (behzadk/ParaGEM): Methionine Metabolism
Organism: an organism or community that the file does not name
19 reactions and 22 genes.
The model file names no subsystems; reactions are grouped by the subsystem or pathway that their identifiers have in BiGG, VMH, KEGG or MetaCyc, so a group may be only a fragment of its pathway.

1. Homoserine O trans acetylase (HSERTA), EC 2.3.1.31
   Acetyl-CoA + L-Homoserine <=> CoA + O Acetyl L homoserine  (cytosol)
   Genes: EDP15311_1 or EDP19235_1

2. O acetylhomoserine  thiol  lyase (AHSERL2), EC 2.5.1.49
   Hydrogen sulfide + O Acetyl L homoserine => Acetate + H+ + L-Homocysteine  (cytosol)
   Genes: EDP15049_1 or EDP15311_1 or EDP17648_1 or EDP17824_1

3. Methionine synthase (METS), EC 2.1.1.13
   5-Methyltetrahydrofolate + L-Homocysteine => H+ + L-Methionine + 5,6,7,8-Tetrahydrofolate  (cytosol)
   Genes: EDP12442_1 or EDP12444_1 or EDP13445_1

4. Methionine adenosyltransferase (METAT), EC 2.5.1.6
   ATP + H2O + L-Methionine => S-Adenosyl-L-methionine + Phosphate + Diphosphate  (cytosol)
   Genes: EDP12490_1 or EDP12900_1

5. Cytosine 5 methyltransferase (CYTOM), EC 2.1.1.37
   S-Adenosyl-L-methionine + Cytosine <=> S-Adenosyl-L-homocysteine + H+ + 5-Methylcytosine  (cytosol)
   Genes: EDP15735_1

6. S-adenosylhomocysteine nucleosidase (AHCYSNS), EC 3.2.2.9
   S-Adenosyl-L-homocysteine + H2O => Adenine + S-Ribosyl-L-homocysteine  (cytosol)
   Genes: EDP14363_1 or EDP16516_1 or EDP18854_1

7. S-ribosylhomocysteine cleavage enzyme (RHCCE), EC 4.4.1.21
   S-Ribosyl-L-homocysteine => 4,5-dihydroxy-2,3-pentanedione + L-Homocysteine  (cytosol)
   Genes: EDP18034_1

8. 4,5-dihydroxy-2,3-pentanedione cyclization (spontaneous) (DHPTDCs)
   4,5-dihydroxy-2,3-pentanedione => H2O + 4-hydroxy-5-methyl-3(2H)-furanone  (cytosol)
   Genes: none (spontaneous)

9. METS (METS_1), EC 2.1.1.13
   5-Methyltetrahydrofolate + L-Homocysteine => L-Methionine + 5,6,7,8-Tetrahydrofolate  (cytosol)
   Genes: EDP12444_1

10. Methionine g lyase (METGL), EC 4.4.1.11
   H2O + L-Methionine => 2-Oxobutanoate + Ammonium + Methanethiol  (cytosol)
   Genes: EDP17824_1

11. Metb1 (METB1), EC 2.5.1.48
   L-Cysteine + O Acetyl L homoserine => Acetate + L-Cystathionine + H+  (cytosol)
   Genes: EDP17824_1

12. Cystathionine g lyase (CYSTGL), EC 4.4.1.1
   L-Cystathionine + H2O => 2-Oxobutanoate + L-Cysteine + Ammonium  (cytosol)
   Genes: EDP17824_1

13. O-succinylhomoserine lyase (L-cysteine) (SHSL1), EC 2.5.1.48
   L-Cysteine + O-Succinyl-L-homoserine => L-Cystathionine + H+ + Succinate  (cytosol)
   Genes: EDP17648_1 or EDP17824_1

14. Cystathionine b-lyase (CYSTL), EC 4.4.1.8
   L-Cystathionine + H2O => L-Homocysteine + Ammonium + Pyruvate  (cytosol)
   Genes: EDP15982_1 or EDP18734_1 or EDP19335_1

15. Homoserine O-succinyltransferase (HSST), EC 2.3.1.46
   L-Homoserine + Succinyl-CoA => CoA + O-Succinyl-L-homoserine  (cytosol)
   Genes: EDP19235_1

16. O-succinylhomoserine lyase (H2S) (SHSL2r), EC 2.5.1.48
   Hydrogen sulfide + O-Succinyl-L-homoserine => H+ + L-Homocysteine + Succinate  (cytosol)
   Genes: EDP15311_1 or EDP17824_1

17. O succinylhomoserine lyase  elimination   reversible (SHSL4r), EC 4.2.99.9
   H2O + O-Succinyl-L-homoserine => 2-Oxobutanoate + H+ + Ammonium + Succinate  (cytosol)
   Genes: EDP17824_1

18. L-methionine-S-oxide reductase (METSOXR1), EC 1.8.4.14
   L-Methionine Sulfoxide + Reduced thioredoxin => H2O + L-Methionine + Oxidized thioredoxin  (cytosol)
   Genes: EDP18289_1 or EDP19317_1 or (EDP14440_1 and EDP19317_1) or (EDP17917_1 and EDP19317_1)

19. L-methionine-R-sulfoxide reductase (METSOXR2), EC 1.8.4.14
   L-methionine-R-sulfoxide + Reduced thioredoxin => H2O + L-Methionine + Oxidized thioredoxin  (cytosol)
   Genes: EDP18289_1

Genes: EDP14363_1, EDP16516_1, EDP18854_1, EDP15049_1, EDP15311_1, EDP17648_1, EDP17824_1, EDP15982_1, EDP18734_1, EDP19335_1, EDP15735_1, EDP19235_1, EDP12490_1, EDP12900_1, EDP12442_1, EDP12444_1, EDP13445_1, EDP18289_1, EDP19317_1, EDP14440_1, EDP17917_1, EDP18034_1